One subsystem of AGORA2 Staphylococcus epidermidis NIH06004, a genome-scale metabolic model of Staphylococcus epidermidis NIH06004, version 2.01: 178 reactions and 148 genes (part 2 of 2).

- ATP [cytosol] + Glycyl-L-glutamate [extracellular space] + H2O [cytosol] => ADP [cytosol] + Glycyl-L-glutamate [cytosol] + H+ [cytosol] + phosphate [cytosol]. Glycyl-L-glutamate transport via ABC system, encoded by HMPREF1389_RS06285 or HMPREF1389_RS06275 or HMPREF1389_RS06280 or HMPREF1389_RS09525 or HMPREF1389_RS06290.
- Glycylleucine [extracellular space] + H+ [extracellular space] => Glycylleucine [cytosol] + H+ [cytosol]. Transport of Glycylleucine by the Apical Pept1 Amino Acid Transporters, encoded by HMPREF1389_RS06285 or HMPREF1389_RS06275 or HMPREF1389_RS06280 or HMPREF1389_RS09525 or HMPREF1389_RS06290.
- ATP [cytosol] + Glycyl-L-methionine [extracellular space] + H2O [cytosol] => ADP [cytosol] + Glycyl-L-methionine [cytosol] + H+ [cytosol] + phosphate [cytosol]. Glycyl-L-methionine transport via ABC system, encoded by HMPREF1389_RS06285 or HMPREF1389_RS06275 or HMPREF1389_RS06280 or HMPREF1389_RS09525 or HMPREF1389_RS06290.
- ATP [cytosol] + Glycylphenylalanine [extracellular space] + H2O [cytosol] => ADP [cytosol] + Glycylphenylalanine [cytosol] + H+ [cytosol] + phosphate [cytosol]. Glycyl-L-phenylalanine transport via ABC system, encoded by HMPREF1389_RS06285 or HMPREF1389_RS06275 or HMPREF1389_RS06280 or HMPREF1389_RS09525 or HMPREF1389_RS06290.
- ATP [cytosol] + Glycylproline [extracellular space] + H2O [cytosol] => ADP [cytosol] + Glycylproline [cytosol] + H+ [cytosol] + phosphate [cytosol]. Glycyl-L-proline transport via ABC system, encoded by HMPREF1389_RS06285 or HMPREF1389_RS06275 or HMPREF1389_RS06280 or HMPREF1389_RS09525 or HMPREF1389_RS06290.
- ATP [cytosol] + Glycyl-L-tyrosine [extracellular space] + H2O [cytosol] => ADP [cytosol] + Glycyl-L-tyrosine [cytosol] + H+ [cytosol] + phosphate [cytosol]. Glycyl-L-tyrosine transport via ABC system, encoded by HMPREF1389_RS06285 or HMPREF1389_RS06275 or HMPREF1389_RS06280 or HMPREF1389_RS09525 or HMPREF1389_RS06290.
- Glycine [extracellular space] + H+ [extracellular space] <=> Glycine [cytosol] + H+ [cytosol]. Glycine Reversible Transport via Proton Symport, encoded by 1155134.3.1999_7.peg or 1155134.3.239_7.peg or 1155134.3.359_7.peg.
- H2O [extracellular space] <=> H2O [cytosol]. H2O Transport via Diffusion, no gene assigned.
- ATP [cytosol] + H2O [cytosol] + Protoheme [extracellular space] => ADP [cytosol] + H+ [cytosol] + Protoheme [cytosol] + phosphate [cytosol]. Heme transport via ABC system (EC 3.6.3.41), encoded by HMPREF1389_RS12225 and HMPREF1389_RS12220 and HMPREF1389_RS12215.
- ATP [cytosol] + H2O [cytosol] + Hg2+ [cytosol] => ADP [cytosol] + H+ [cytosol] + Hg2+ [extracellular space] + phosphate [cytosol]. Mercury (Hg+2) ABC transporter, encoded by HMPREF1389_RS10180 or HMPREF1389_RS09230 or HMPREF1389_RS00450 or HMPREF1389_RS10185.
- L-histidine [cytosol] <=> L-histidine [extracellular space]. Transport of L-Histidine by Y+ Transporter, encoded by 1155134.3.134_16.peg or 1155134.3.135_16.peg.
- 4-Amino-5-hydroxymethyl-2-methylpyrimidine [extracellular space] + ATP [cytosol] + H2O [cytosol] => 4-Amino-5-hydroxymethyl-2-methylpyrimidine [cytosol] + ADP [cytosol] + H+ [cytosol] + phosphate [cytosol]. Hydroxymethylpyrimidine transport via ABC, encoded by 1155134.3.1101_29.peg or 1155134.3.1102_28.peg.
- H+ [extracellular space] + L-isoleucine [extracellular space] <=> H+ [cytosol] + L-isoleucine [cytosol]. L-isoleucine reversible transport via proton symport, encoded by HMPREF1389_RS03990 or HMPREF1389_RS05095 or HMPREF1389_RS09570.
- L-isoleucine [extracellular space] + Sodium [extracellular space] => L-isoleucine [cytosol] + Sodium [cytosol]. Transport of L-Isoleucine  via Sodium Symport, encoded by 1155134.3.1728_27.peg or 1155134.3.572_27.peg.
- H+ + Indolepyruvate <=> CO2 + indol-3-ylacetaldehyde in the cytosol. Indole-3-pyruvate decarboxylase (EC 4.1.1.43, 4.1.1.74), encoded by HMPREF1389_RS10105.
- H+ [extracellular space] + Inosine [extracellular space] <=> H+ [cytosol] + Inosine [cytosol]. Inosine Transport in via Proton Symport, Reversible, encoded by HMPREF1389_RS04425.
- Lactose [extracellular space] + Phosphoenolpyruvate [cytosol] => Lactose 6-phosphate [cytosol] + Pyruvate [cytosol]. Lactose transport via PEP:Pyr PTS (EC 2.8.3.1), encoded by HMPREF1389_RS12150 or HMPREF1389_RS12145 or HMPREF1389_RS12150.
- H+ [extracellular space] + L-leucine [extracellular space] <=> H+ [cytosol] + L-leucine [cytosol]. L-leucine reversible transport via proton symport, encoded by HMPREF1389_RS09570 or HMPREF1389_RS05095 or HMPREF1389_RS03990.
- L-leucine [extracellular space] + Sodium [extracellular space] => L-leucine [cytosol] + Sodium [cytosol]. Transport of L-Leucine via Sodium Symport, encoded by 1155134.3.1728_27.peg or 1155134.3.572_27.peg.
- H+ [extracellular space] + L-lysine [cytosol] => H+ [cytosol] + L-lysine [extracellular space]. L-lysine transport out via proton antiport (cytoplasm to extracellular), encoded by HMPREF1389_RS0112455.
- H+ [extracellular space] + L-lactate [extracellular space] <=> H+ [cytosol] + L-lactate [cytosol]. L-Lactate Reversible Transport via Proton Symport, encoded by HMPREF1389_RS11400 or EQW00_RS02930.
- L-malate [extracellular space] + Sodium [extracellular space] <=> L-malate [cytosol] + Sodium [cytosol]. na1[c]/malate symporter, encoded by HMPREF1389_RS09735.
- H+ [extracellular space] + L-malate [extracellular space] <=> H+ [cytosol] + L-malate [cytosol]. L-malate reversible transport via proton symport, encoded by HMPREF1389_RS09735.
- ATP [cytosol] + H2O [cytosol] + Maltose [extracellular space] => ADP [cytosol] + H+ [cytosol] + Maltose [cytosol] + phosphate [cytosol]. maltose transport via ABC system (EC 3.6.3.19), encoded by HMPREF1389_RS03910.
- Maltose [extracellular space] + Phosphoenolpyruvate [cytosol] => Maltose 6-phosphate [cytosol] + Pyruvate [cytosol]. maltose transport via PEP:Pyr PTS, encoded by unknown gene and HMPREF1389_RS07045 and unknown genes.
- D-Mannose 6-phosphate [extracellular space] + 2 phosphate [cytosol] => D-Mannose 6-phosphate [cytosol] + 2 phosphate [extracellular space]. Mannose-6-phosphate transport via phosphate antiport, encoded by HMPREF1389_RS09365.
- ATP [cytosol] + H2O [cytosol] + D-Mannose [extracellular space] => ADP [cytosol] + H+ [cytosol] + D-Mannose [cytosol] + phosphate [cytosol]. mannose transport via ABC transporter, no gene assigned.
- D-Mannose [extracellular space] + Phosphoenolpyruvate [cytosol] => D-Mannose 6-phosphate [cytosol] + Pyruvate [cytosol]. D-mannose transport via PEP:Pyr PTS, encoded by HMPREF1389_RS07045 and HMPREF1389_RS10030 and HMPREF1389_RS10030 and HMPREF1389_RS10030 and unknown gene.
- ATP [cytosol] + H2O [cytosol] + L-methionyl-L-alanine [extracellular space] => ADP [cytosol] + H+ [cytosol] + L-methionyl-L-alanine [cytosol] + phosphate [cytosol]. L-methionyl-L-alanine transport via ABC system, encoded by HMPREF1389_RS06285 or HMPREF1389_RS06275 or HMPREF1389_RS06280 or HMPREF1389_RS09525 or HMPREF1389_RS06290.
- ATP [cytosol] + H2O [cytosol] + D-Methionine [extracellular space] => ADP [cytosol] + H+ [cytosol] + D-Methionine [cytosol] + phosphate [cytosol]. D-methionine transport via ABC system, encoded by (HMPREF1389_RS08195 or HMPREF1389_RS05925) and unknown gene and (HMPREF1389_RS08190 or HMPREF1389_RS05930 or WP_002456942.1 or WP_002469437.1).
- ATP [cytosol] + H2O [cytosol] + L-Methionine Sulfoxide [extracellular space] => ADP [cytosol] + H+ [cytosol] + L-Methionine Sulfoxide [cytosol] + phosphate [cytosol]. L-methionine S-oxide transport via ABC system, encoded by (WP_002456942.1 or WP_002469437.1 or HMPREF1389_RS08190 or HMPREF1389_RS05930) and unknown gene and (HMPREF1389_RS05925 or HMPREF1389_RS08195).
- ATP [cytosol] + H2O [cytosol] + L-methionine-R-sulfoxide [extracellular space] => ADP [cytosol] + H+ [cytosol] + L-methionine-R-sulfoxide [cytosol] + phosphate [cytosol]. L-methionine R-oxide transport via ABC system, encoded by (HMPREF1389_RS05930 or HMPREF1389_RS08190 or WP_002456942.1 or WP_002469437.1) and (HMPREF1389_RS08195 or HMPREF1389_RS05925) and unknown gene.
- ATP [cytosol] + H2O [cytosol] + L-methionine [extracellular space] => ADP [cytosol] + H+ [cytosol] + L-methionine [cytosol] + phosphate [cytosol]. L-methionine transport via ABC system, encoded by 1155134.3.1326_25.peg or 1155134.3.1327_24.peg or 1155134.3.1328_23.peg or 1155134.3.861_25.peg.
- H+ [extracellular space] + L-methionine [extracellular space] <=> H+ [cytosol] + L-methionine [cytosol]. L-methionine reversible transport via proton symport, encoded by 1155134.3.144.peg.
- Menaquinone 8 [cytosol] <=> Menaquinone 8 [extracellular space]. Menaquinone Secretion/ Uptake (Menaquinone 8), no gene assigned.
- D-Mannitol [extracellular space] + Phosphoenolpyruvate [cytosol] => D-Mannitol 1-phosphate [cytosol] + Pyruvate [cytosol]. mannitol transport via PEP:Pyr PTS, encoded by unknown genes and HMPREF1389_RS07045.
- ATP [cytosol] + H2O [cytosol] + Mn2+ [extracellular space] => ADP [cytosol] + H+ [cytosol] + Mn2+ [cytosol] + phosphate [cytosol]. manganese transport via ABC system (EC 3.6.3.35), encoded by HMPREF1389_RS05025 and HMPREF1389_RS05020 and unknown gene and HMPREF1389_RS05015.
- H+ [extracellular space] + Mn2+ [extracellular space] => H+ [cytosol] + Mn2+ [cytosol]. manganese transport in via proton symport, encoded by HMPREF1389_RS07150.
- Menaquinone 7 [cytosol] => Menaquinone 7 [extracellular space]. Menaquinone 7 secretion, no gene assigned.
- H+ [cytosol] + Nicotinate [cytosol] <=> H+ [extracellular space] + Nicotinate [extracellular space]. Nicotinic acid transport by proton symport reversible, no gene assigned.
- H+ [extracellular space] + Sodium [cytosol] => H+ [cytosol] + Sodium [extracellular space]. sodium transport out via proton antiport, encoded by HMPREF1389_RS10880 or (HMPREF1389_RS06365 or HMPREF1389_RS05010) or ((HMPREF1389_RS06365 or HMPREF1389_RS05010) and (HMPREF1389_RS11725 or nhaC)).
- Ammonium [extracellular space] <=> Ammonium [cytosol]. Transport of Ammonium ion (EC 3.2.1.18), no gene assigned.
- Nitrite [cytosol] + Nitrate [extracellular space] => Nitrite [extracellular space] + Nitrate [cytosol]. nitrate transport in via nitrite antiport, encoded by 1155134.3.206_15.peg.
- O2 [extracellular space] => O2 [cytosol]. O2 transport in via diffusion, no gene assigned.
- oxalate(2-) [cytosol] => oxalate(2-) [extracellular space]. Oxalate secretion by diffusion, no gene assigned.
- ATP [cytosol] + H2O [cytosol] + Lead [cytosol] => ADP [cytosol] + H+ [cytosol] + Lead [extracellular space] + phosphate [cytosol]. Lead (Pb+2) ABC transporter, encoded by HMPREF1389_RS10180 or HMPREF1389_RS09230 or HMPREF1389_RS00450 or HMPREF1389_RS10185.
- Pimelate [extracellular space] <=> Pimelate [cytosol]. pimelate transport via diffusion, reversible, no gene assigned.
- ATP [cytosol] + H2O [cytosol] + phosphate [extracellular space] => ADP [cytosol] + H+ [cytosol] + 2 phosphate [cytosol]. phosphate transport via ABC system (EC 3.6.3.27), encoded by HMPREF1389_RS04100 and HMPREF1389_RS04085 and HMPREF1389_RS04095 and HMPREF1389_RS04090.
- H+ [extracellular space] + phosphate [extracellular space] <=> H+ [cytosol] + phosphate [cytosol]. Transport of Orthophosphate (EC 3.2.1.18), encoded by HMPREF1389_RS05140.
- Sodium [extracellular space] + (R)-Pantothenate [extracellular space] => Sodium [cytosol] + (R)-Pantothenate [cytosol]. Pantothenate sodium symporter, encoded by 1155134.3.2199_1.peg.
- H+ [cytosol] + Diphosphate [cytosol] => H+ [extracellular space] + Diphosphate [extracellular space]. Diphosphate export via proton symport, encoded by HMPREF1389_RS05140.
- Sodium [extracellular space] + L-proline [extracellular space] <=> Sodium [cytosol] + L-proline [cytosol]. proline transporter, encoded by HMPREF1389_RS01505.
- ATP [cytosol] + H2O [cytosol] + Putrescine [extracellular space] => ADP [cytosol] + H+ [cytosol] + phosphate [cytosol] + Putrescine [cytosol]. Putrescine-ABC transport (EC 3.6.3.31), encoded by HMPREF1389_RS07120 and unknown genes and HMPREF1389_RS07125 and HMPREF1389_RS07130 and HMPREF1389_RS07135.
- ATP [cytosol] + H2O [cytosol] + Pyridoxal [extracellular space] => ADP [cytosol] + H+ [cytosol] + phosphate [cytosol] + Pyridoxal [cytosol]. Pyridoxal transport via ECF transporter, no gene assigned.
- H+ [extracellular space] + Riboflavin [extracellular space] <=> H+ [cytosol] + Riboflavin [cytosol]. riboflavin transport in via proton symport reversible, encoded by HMPREF1389_RS03615.
- ATP [cytosol] + H2O [cytosol] + Riboflavin [extracellular space] => ADP [cytosol] + H+ [cytosol] + phosphate [cytosol] + Riboflavin [cytosol]. Riboflavin Transport (ATP Dependent), encoded by 1155134.3.1805.peg.
- Phosphoenolpyruvate [cytosol] + Salicin [extracellular space] => Pyruvate [cytosol] + Salicin 6-phosphate [cytosol]. salicin transport via PEP:Pyr PTS, encoded by HMPREF1389_RS07045 and unknown genes.
- Phosphoenolpyruvate [cytosol] + D-glucitol [extracellular space] => Pyruvate [cytosol] + D-Sorbitol 6-phosphate [cytosol]. D sorbitol transport via PEPPyr PTS, encoded by unknown genes and HMPREF1389_RS07045.
- H+ [extracellular space] + L-serine [extracellular space] <=> H+ [cytosol] + L-serine [cytosol]. L-serine reversible transport via proton symport, encoded by HMPREF1389_RS10575 or WP_001830761.1 or HMPREF1389_RS02660 or HMPREF1389_RS11140.
- ATP [cytosol] + H2O [cytosol] + Siroheme [extracellular space] => ADP [cytosol] + H+ [cytosol] + phosphate [cytosol] + Siroheme [cytosol]. Siroheme transport via ABC system, no gene assigned.
- H+ [extracellular space] + sulfate [extracellular space] <=> H+ [cytosol] + sulfate [cytosol]. sulfate transport in via proton symport, encoded by WP_002455808.1 or HMPREF1389_RS10135.
- ATP [cytosol] + H2O [cytosol] + Spermidine [extracellular space] => ADP [cytosol] + H+ [cytosol] + phosphate [cytosol] + Spermidine [cytosol]. spermidine transport via ABC system (EC 3.6.3.31), encoded by unknown genes and HMPREF1389_RS07120 and HMPREF1389_RS07135 and HMPREF1389_RS07130 and HMPREF1389_RS07125.
- H+ [extracellular space] + Succinate [extracellular space] <=> H+ [cytosol] + Succinate [cytosol]. succinate transport via proton symport, no gene assigned.
- Phosphoenolpyruvate [cytosol] + Sucrose [extracellular space] => Pyruvate [cytosol] + Sucrose 6-phosphate [cytosol]. sucrose transport via PEP:Pyr PTS (EC 2.7.1.69), encoded by unknown gene and HMPREF1389_RS07045 and HMPREF1389_RS11345 and HMPREF1389_RS11345.
- H+ [extracellular space] + Thymidine [extracellular space] <=> H+ [cytosol] + Thymidine [cytosol]. Thymidine Transport in via Proton Symport Reversible, encoded by HMPREF1389_RS04425.
- ATP [cytosol] + H2O [cytosol] + Thiamin [extracellular space] => ADP [cytosol] + H+ [cytosol] + phosphate [cytosol] + Thiamin [cytosol]. thiamine transport via ABC system, encoded by 1155134.3.539_23.peg.
- H+ [cytosol] + Thiamin [extracellular space] <=> H+ [extracellular space] + Thiamin [cytosol]. Thiamine Transport in via Proton Antiport, encoded by HMPREF1389_RS10230.
- H+ [extracellular space] + L-threonine [extracellular space] <=> H+ [cytosol] + L-threonine [cytosol]. L-threonine reversible transport via proton symport, no gene assigned.
- Phosphoenolpyruvate [cytosol] + Trehalose [extracellular space] => Pyruvate [cytosol] + alpha,alpha-Trehalose 6-phosphate [cytosol]. trehalose transport via PEP:Pyr PTS (EC 2.7.1.69), encoded by HMPREF1389_RS07045 and unknown genes.
- H+ [extracellular space] + uracil [extracellular space] => H+ [cytosol] + uracil [cytosol]. uracil transport in via proton symport, encoded by HMPREF1389_RS10230 or (HMPREF1389_RS07510 or EQW00_RS08245).
- Urea [extracellular space] <=> Urea [cytosol]. Urea Transport via Facilitate Diffusion, encoded by HMPREF1389_RS11790.
- H+ [extracellular space] + Uridine [extracellular space] <=> H+ [cytosol] + Uridine [cytosol]. Uridine Transport in via Proton Symport Reversible, encoded by HMPREF1389_RS04425.
- H+ [extracellular space] + L-valine [extracellular space] <=> H+ [cytosol] + L-valine [cytosol]. L-valine reversible transport via proton symport, encoded by HMPREF1389_RS09570 or HMPREF1389_RS03990 or HMPREF1389_RS05095.
- Sodium [extracellular space] + L-valine [extracellular space] => Sodium [cytosol] + L-valine [cytosol]. L-Valine Transport in via Sodium Symport, encoded by 1155134.3.1728_27.peg or 1155134.3.572_27.peg.
- H+ [extracellular space] + Xanthine [extracellular space] => H+ [cytosol] + Xanthine [cytosol]. xanthine transport in via proton symport, encoded by 1155134.3.832.peg.
- L-glutamate [extracellular space] + Sodium [extracellular space] => L-glutamate [cytosol] + Sodium [cytosol]. Major Facilitator (Mfs) Tcdb:2.A.18.6.3, encoded by HMPREF1389_RS11500.
- L-arginine [extracellular space] + Ornithine [cytosol] <=> L-arginine [cytosol] + Ornithine [extracellular space]. Y+Lat2 Utilized Transport, encoded by 1155134.3.463.peg or 1155134.3.562.peg or 1155134.3.676.peg.
- Chloride [extracellular space] <=> Chloride [cytosol]. Major Facilitator(MFS) TCDB:2.A.1.14.6, no gene assigned.
- 7-Aminoclonazepam [extracellular space] <=> 7-Aminoclonazepam [cytosol]. 7-Aminoclonazepam transport, reversible, hypothetical reaction, no gene assigned.
- 7-Amino Nitrozepam [extracellular space] <=> 7-Amino Nitrozepam [cytosol]. 7-Amino Nitrozepam transport, reversible, hypothetical reaction, no gene assigned.
- Chloramphenicol [extracellular space] <=> Chloramphenicol [cytosol]. Chloramphenicol transport, reversible, hypothetical reaction, no gene assigned.
- Clonazepam [extracellular space] <=> Clonazepam [cytosol]. Clonazepam transport, reversible, hypothetical reaction, no gene assigned.
- Nitrosochloramphenicol [extracellular space] <=> Nitrosochloramphenicol [cytosol]. Nitrosochloramphenicol transport, reversible, hypothetical reaction, no gene assigned.
- Nitrazepam, Benzalin, Neozepam [extracellular space] <=> Nitrazepam, Benzalin, Neozepam [cytosol]. Nitrazepam transport, reversible, hypothetical reaction, no gene assigned.
- ATP [cytosol] + Cu2+ [extracellular space] + H2O [cytosol] => ADP [cytosol] + Cu2+ [cytosol] + H+ [cytosol] + phosphate [cytosol]. Copper transport via ABC system (EC 3.6.3.4), encoded by HMPREF1389_RS09230 or HMPREF1389_RS10180 or WP_002456804.1 or HMPREF1389_RS10185 or HMPREF1389_RS10625 or HMPREF1389_RS00450.
- ATP [cytosol] + Cu2+ [cytosol] + H2O [cytosol] => ADP [cytosol] + Cu2+ [extracellular space] + H+ [cytosol] + phosphate [cytosol]. Copper export via ATPase (EC 3.6.3, 3.6.3.4), encoded by WP_002456804.1 or HMPREF1389_RS10180 or HMPREF1389_RS09230 or HMPREF1389_RS00450 or HMPREF1389_RS10625 or HMPREF1389_RS10185.
- ATP [cytosol] + H2O [cytosol] + magnesium [extracellular space] => ADP [cytosol] + H+ [cytosol] + magnesium [cytosol] + phosphate [cytosol]. magnesium transport via ABC system (EC 3.6.3.2), no gene assigned.
- magnesium [cytosol] <=> magnesium [extracellular space]. magnesium transport in/out via permease (no H+), encoded by WP_001829287.1 or (HMPREF1389_RS11350 or HMPREF1389_RS11490).
- ATP [cytosol] + H2O [cytosol] + D-ribose [cytosol] => ADP [cytosol] + H+ [cytosol] + phosphate [cytosol] + D-ribose [extracellular space]. D-ribose transport out via ABC system, encoded by unknown genes and HMPREF1389_RS10780 and unknown gene.
- ATP [cytosol] + H2O [cytosol] + D-ribose [extracellular space] => ADP [cytosol] + H+ [cytosol] + phosphate [cytosol] + D-ribose [cytosol]. D-ribose transport via ABC system (EC 3.6.3.17), encoded by unknown genes and HMPREF1389_RS10780) or HMPREF1389_RS10775.

Subsystem: Transport, extracellular